Biosynthesis of unsaturated fatty acids in Streptococcus suis D9
Subsystem of Path2Models BMID000000142756, a genome-scale metabolic model of Streptococcus suis D9. It holds 5 reactions and 5 genes.
The model assigns no subsystems; reactions are grouped by the KEGG pathway of their KEGG reaction, so a group may be only a fragment of its pathway. Arrows are two-way because the pipeline did not curate directions.

1. R07764, EC 4.2.1.134
   H2O + (2E)-Octadecenoyl-[acp] <=> 3-Hydroxyoctadecanoyl-[acp]  (intracellular)
   Genes: SSUD9_1806
   KEGG R07764

2. R07763, EC 1.1.1.100
   H(+) + 3-Oxostearoyl-[acp] + NADPH <=> 3-Hydroxyoctadecanoyl-[acp] + NADP(+)  (intracellular)
   Genes: SSUD9_1582 or SSUD9_1809
   KEGG R07763

3. R07759, EC 1.1.1.-, 1.1.1.211, 1.1.1.330
   H(+) + 3-oxooctadecanoyl-CoA(4-) + NADPH <=> 3-hydroxyoctadecanoyl-CoA(4-) + NADP(+)  (intracellular)
   Genes: SSUD9_1582 or SSUD9_1809
   KEGG R07759

4. R07762, EC 2.3.1.179, 2.3.1.199, 2.3.1.41
   CO(2) + 3-Oxostearoyl-[acp] + holo-[acyl-carrier protein] <=> carboxyacetyl-[acyl-carrier protein] + palmitoyl-[acyl-carrier protein]  (intracellular)
   Genes: SSUD9_1808
   KEGG R07762

5. R07765, EC 1.3.1.93
   H(+) + NADH(2-) + (2E)-Octadecenoyl-[acp] <=> Octadecanoyl-[acyl-carrier protein] + NAD(+)  (intracellular)
   Genes: SSUD9_1811
   KEGG R07765